A KEGG organism pathway
Organism: Nostoc sp. PCC 7107 (Prokaryotes > Bacteria > Cyanobacteriota > Nostoc) (part 1 of 3)
Derived from the reference map by orthology, which does not show that the pathway is active here.

[Reaction sequence 1 (genes listed for only part of it)]
Step 1: Geranylgeranyl diphosphate <=> Prephytoene diphosphate. 2 Geranylgeranyl diphosphate <=> Diphosphate + Prephytoene diphosphate (R02065, EC 2.5.1.32). Catalysed by 15-cis-phytoene synthase: Nos7107_4143.
Step 2: Prephytoene diphosphate <=> 15-cis-Phytoene. Prephytoene diphosphate <=> Diphosphate + 15-cis-Phytoene (R04218, EC 2.5.1.32). Catalysed by 15-cis-phytoene synthase: Nos7107_4143.
Step 3: 15-cis-Phytoene <=> 15,9'-dicis-Phytofluene. 15-cis-Phytoene + Plastoquinone <=> 15,9'-dicis-Phytofluene + Plastoquinol (R09653, EC 1.3.5.5). Catalysed by 15-cis-phytoene desaturase: Nos7107_4144.
Step 4: 15,9'-dicis-Phytofluene <=> 9,15,9'-tricis-zeta-Carotene. 15,9'-dicis-Phytofluene + Plastoquinone <=> 9,15,9'-tricis-zeta-Carotene + Plastoquinol (R09654, EC 1.3.5.5). Catalysed by 15-cis-phytoene desaturase: Nos7107_4144.
Step 5: 9,15,9'-tricis-zeta-Carotene <=> 9,9'-dicis-zeta-Carotene (R09655, EC 5.2.1.12). Catalysed by zeta-carotene isomerase: Nos7107_3611.
Step 6: 9,9'-dicis-zeta-Carotene <=> 7,9,9'-tricis-Neurosporene. 9,9'-dicis-zeta-Carotene + Quinone <=> 7,9,9'-tricis-Neurosporene + Hydroquinone (R09656, EC 1.3.5.6). Catalysed by zeta-carotene desaturase: Nos7107_5121.
Step 7: 7,9,9'-tricis-Neurosporene <=> 7,9,7',9'-tetracis-Lycopene. 7,9,9'-tricis-Neurosporene + Quinone <=> 7,9,7',9'-tetracis-Lycopene + Hydroquinone (R09658, EC 1.3.5.6). Catalysed by zeta-carotene desaturase: Nos7107_5121.
Step 8: 7,9,7',9'-tetracis-Lycopene <=> Lycopene (R07512, EC 5.2.1.13). Catalysed by prolycopene isomerase: Nos7107_0037.
Step 9: From the product of step 2: 15-cis-Phytoene <=> all-trans-Phytofluene. Reaction R09692. No gene is listed for this step.
Step 10: all-trans-Phytofluene <=> all-trans-zeta-Carotene. all-trans-Phytofluene + Acceptor <=> all-trans-zeta-Carotene + Reduced acceptor (R04787, EC 1.3.5.5). Catalysed by 15-cis-phytoene desaturase: Nos7107_4144.
Step 11: all-trans-zeta-Carotene <=> all-trans-Neurosporene. all-trans-zeta-Carotene + Reduced acceptor + Oxygen <=> all-trans-Neurosporene + 2 H2O + Acceptor (R04798, EC 1.3.5.6). Catalysed by zeta-carotene desaturase: Nos7107_5121.
Step 12: all-trans-Neurosporene <=> Lycopene. all-trans-Neurosporene + Reduced acceptor + Oxygen <=> Lycopene + Acceptor + 2 H2O (R04800, EC 1.3.5.6). Catalysed by zeta-carotene desaturase: Nos7107_5121.

[Reaction sequence 2]
Step 1: L-Glutamate <=> L-Glutamyl-tRNA(Glu). tRNA(Glu) + L-Glutamate + ATP <=> L-Glutamyl-tRNA(Glu) + Diphosphate + AMP (R05578, EC 6.1.1.17). Catalysed by glutamyl-tRNA synthetase: Nos7107_2629.
Step 2: L-Glutamyl-tRNA(Glu) <=> (S)-4-Amino-5-oxopentanoate. L-Glutamyl-tRNA(Glu) + NADPH + H+ <=> (S)-4-Amino-5-oxopentanoate + tRNA(Glu) + NADP+ (R04109, EC 1.2.1.70). Catalysed by glutamyl-tRNA reductase: Nos7107_0928.
Step 3: (S)-4-Amino-5-oxopentanoate <=> 5-Aminolevulinate. 5-Aminolevulinate <=> (S)-4-Amino-5-oxopentanoate (R02272, EC 5.4.3.8). Catalysed by glutamate-1-semialdehyde 2,1-aminomutase: Nos7107_4616.
Step 4: 5-Aminolevulinate <=> Porphobilinogen. 2 5-Aminolevulinate <=> Porphobilinogen + 2 H2O (R00036, EC 4.2.1.24). Catalysed by porphobilinogen synthase: Nos7107_2442.
Step 5: Porphobilinogen <=> Hydroxymethylbilane. 4 Porphobilinogen + H2O <=> Hydroxymethylbilane + 4 Ammonia (R00084, EC 2.5.1.61). Catalysed by hydroxymethylbilane synthase: Nos7107_1936.
Step 6: Hydroxymethylbilane <=> Uroporphyrinogen III. Hydroxymethylbilane <=> Uroporphyrinogen III + H2O (R03165, EC 4.2.1.75). Catalysed by uroporphyrinogen III methyltransferase / synthase: Nos7107_4221.
Step 7: Uroporphyrinogen III <=> Coproporphyrinogen III. Uroporphyrinogen III <=> Coproporphyrinogen III + 4 CO2 (R03197, EC 4.1.1.37). Catalysed by uroporphyrinogen decarboxylase: Nos7107_0122.
Step 8: Coproporphyrinogen III <=> Protoporphyrinogen IX. Coproporphyrinogen III + Oxygen <=> Protoporphyrinogen IX + 2 CO2 + 2 H2O (R03220, EC 1.3.3.3). Catalysed by coproporphyrinogen III oxidase: Nos7107_2520. Alternatively: Coproporphyrinogen III + 2 S-Adenosyl-L-methionine <=> Protoporphyrinogen IX + 2 CO2 + 2 L-Methionine + 2 5'-Deoxyadenosine (R06895, EC 1.3.98.3). Catalysed by oxygen-independent coproporphyrinogen III oxidase: Nos7107_5429.
Step 9: Protoporphyrinogen IX => Protoporphyrin. Protoporphyrinogen IX + 3 Acceptor <=> Protoporphyrin + 3 Reduced acceptor (R12605, EC 1.3.99.-). Catalysed by protoporphyrinogen IX oxidase: Nos7107_4996.
Step 10: Protoporphyrin <=> Heme. Protoporphyrin + Fe2+ <=> Heme + 2 H+ (R00310, EC 4.98.1.1). Catalysed by protoporphyrin/coproporphyrin ferrochelatase: Nos7107_0094, Nos7107_2734, Nos7107_3515.

[Reaction sequence 3 (genes listed for only part of it)]
Step 1: Chorismate <=> Isochorismate (R01717, EC 5.4.4.2). Catalysed by menaquinone-specific isochorismate synthase: Nos7107_0581.
Step 2: Isochorismate <=> 2-Succinyl-5-enolpyruvyl-6-hydroxy-3-cyclohexene-1-carboxylate. Isochorismate + 2-Oxoglutarate <=> 2-Succinyl-5-enolpyruvyl-6-hydroxy-3-cyclohexene-1-carboxylate + CO2 (R08165, EC 2.2.1.9). Catalysed by 2-succinyl-5-enolpyruvyl-6-hydroxy-3-cyclohexene-1-carboxylate synthase: Nos7107_4834.
Step 3: 2-Succinyl-5-enolpyruvyl-6-hydroxy-3-cyclohexene-1-carboxylate <=> (1R,6R)-6-Hydroxy-2-succinylcyclohexa-2,4-diene-1-carboxylate. 2-Succinyl-5-enolpyruvyl-6-hydroxy-3-cyclohexene-1-carboxylate <=> (1R,6R)-6-Hydroxy-2-succinylcyclohexa-2,4-diene-1-carboxylate + Pyruvate (R08166, EC 4.2.99.20). Catalysed by 2-succinyl-6-hydroxy-2,4-cyclohexadiene-1-carboxylate synthase: Nos7107_5170.
Step 4: (1R,6R)-6-Hydroxy-2-succinylcyclohexa-2,4-diene-1-carboxylate <=> 2-Succinylbenzoate. 2-Succinylbenzoate + H2O <=> (1R,6R)-6-Hydroxy-2-succinylcyclohexa-2,4-diene-1-carboxylate (R04031, EC 4.2.1.113). Catalysed by o-succinylbenzoate synthase: Nos7107_0579.
Step 5: 2-Succinylbenzoate <=> 2-Succinylbenzoyl-CoA. ATP + 2-Succinylbenzoate + CoA <=> AMP + Diphosphate + 2-Succinylbenzoyl-CoA (R04030, EC 6.2.1.26). Catalysed by o-succinylbenzoate---CoA ligase: Nos7107_0578.
Step 6: 2-Succinylbenzoyl-CoA <=> 1,4-Dihydroxy-2-naphthoyl-CoA. 2-Succinylbenzoyl-CoA <=> 1,4-Dihydroxy-2-naphthoyl-CoA + H2O (R07263, EC 4.1.3.36). Catalysed by naphthoate synthase: Nos7107_4832.
Step 7: 1,4-Dihydroxy-2-naphthoyl-CoA <=> 1,4-Dihydroxy-2-naphthoate. 1,4-Dihydroxy-2-naphthoyl-CoA + H2O <=> 1,4-Dihydroxy-2-naphthoate + CoA (R07262, EC 3.1.2.28). Catalysed by 1,4-dihydroxy-2-naphthoyl-CoA hydrolase: Nos7107_0577.
Step 8: 1,4-Dihydroxy-2-naphthoate => 2-Carboxy-1,4-naphthoquinone. Reaction R12254. No gene is listed for this step.
Step 9: 2-Carboxy-1,4-naphthoquinone + Phytyl diphosphate <=> 2-Phytyl-1,4-naphthoquinone. Phytyl diphosphate + 2-Carboxy-1,4-naphthoquinone <=> 2-Phytyl-1,4-naphthoquinone + Diphosphate + CO2 (R12255, EC 2.5.1.130). Catalysed by 2-carboxy-1,4-naphthoquinone phytyltransferase: Nos7107_0580.
Step 10: 2-Phytyl-1,4-naphthoquinone <=> Demethylphylloquinol. 2-Phytyl-1,4-naphthoquinone + NADPH + H+ <=> Demethylphylloquinol + NADP+ (R11061, EC 1.6.5.12). Catalysed by demethylphylloquinone reductase: Nos7107_4485.
Step 11: Demethylphylloquinol <=> Phylloquinol. Demethylphylloquinol + S-Adenosyl-L-methionine <=> Phylloquinol + S-Adenosyl-L-homocysteine (R04994, EC 2.1.1.329). Catalysed by demethylphylloquinol methyltransferase: Nos7107_2553.

[Reaction sequence 4]
Step 1: D-Glyceraldehyde 3-phosphate + Pyruvate <=> 1-Deoxy-D-xylulose 5-phosphate. Pyruvate + D-Glyceraldehyde 3-phosphate <=> 1-Deoxy-D-xylulose 5-phosphate + CO2 (R05636, EC 2.2.1.7). Catalysed by 1-deoxy-D-xylulose-5-phosphate synthase: Nos7107_4819.
Step 2: 1-Deoxy-D-xylulose 5-phosphate <=> 2-C-Methyl-D-erythritol 4-phosphate. 2-C-Methyl-D-erythritol 4-phosphate + NADP+ <=> 1-Deoxy-D-xylulose 5-phosphate + NADPH + H+ (R05688, EC 1.1.1.267). Catalysed by 1-deoxy-D-xylulose-5-phosphate reductoisomerase: Nos7107_0194.
Step 3: 2-C-Methyl-D-erythritol 4-phosphate <=> 4-(Cytidine 5'-diphospho)-2-C-methyl-D-erythritol. 2-C-Methyl-D-erythritol 4-phosphate + CTP <=> 4-(Cytidine 5'-diphospho)-2-C-methyl-D-erythritol + Diphosphate (R05633, EC 2.7.7.60). Catalysed by 2-C-methyl-D-erythritol 4-phosphate cytidylyltransferase: Nos7107_1053.
Step 4: 4-(Cytidine 5'-diphospho)-2-C-methyl-D-erythritol <=> 2-Phospho-4-(cytidine 5'-diphospho)-2-C-methyl-D-erythritol. 4-(Cytidine 5'-diphospho)-2-C-methyl-D-erythritol + ATP <=> 2-Phospho-4-(cytidine 5'-diphospho)-2-C-methyl-D-erythritol + ADP (R05634, EC 2.7.1.148). Catalysed by 4-diphosphocytidyl-2-C-methyl-D-erythritol kinase: Nos7107_4629.
Step 5: 2-Phospho-4-(cytidine 5'-diphospho)-2-C-methyl-D-erythritol <=> 2-C-Methyl-D-erythritol 2,4-cyclodiphosphate. 2-Phospho-4-(cytidine 5'-diphospho)-2-C-methyl-D-erythritol <=> 2-C-Methyl-D-erythritol 2,4-cyclodiphosphate + CMP (R05637, EC 4.6.1.12). Catalysed by 2-C-methyl-D-erythritol 2,4-cyclodiphosphate synthase: Nos7107_4000.
Step 6: 2-C-Methyl-D-erythritol 2,4-cyclodiphosphate <=> 1-Hydroxy-2-methyl-2-butenyl 4-diphosphate. 2-C-Methyl-D-erythritol 2,4-cyclodiphosphate + 2 Reduced ferredoxin <=> 1-Hydroxy-2-methyl-2-butenyl 4-diphosphate + H2O + 2 Oxidized ferredoxin (R08689, EC 1.17.7.1). Catalysed by (E)-4-hydroxy-3-methylbut-2-enyl-diphosphate synthase: Nos7107_0529. Alternatively: 1-Hydroxy-2-methyl-2-butenyl 4-diphosphate + H2O + Oxidized flavodoxin <=> 2-C-Methyl-D-erythritol 2,4-cyclodiphosphate + Reduced flavodoxin (R10859, EC 1.17.7.3). Catalysed by (E)-4-hydroxy-3-methylbut-2-enyl-diphosphate synthase: Nos7107_0529.
Step 7: 1-Hydroxy-2-methyl-2-butenyl 4-diphosphate <=> Isopentenyl diphosphate. 1-Hydroxy-2-methyl-2-butenyl 4-diphosphate + 2 Reduced ferredoxin + 2 H+ <=> Isopentenyl diphosphate + 2 Oxidized ferredoxin + H2O (R05884, EC 1.17.7.4). Catalysed by 4-hydroxy-3-methylbut-2-en-1-yl diphosphate reductase: Nos7107_0961.
Step 8: Isopentenyl diphosphate <=> Dimethylallyl diphosphate (R01123, EC 5.3.3.2). Catalysed by isopentenyl-diphosphate Delta-isomerase: Nos7107_5439.

[Reaction sequence 5]
Step 1: L-Aspartate <=> 4-Phospho-L-aspartate. ATP + L-Aspartate <=> ADP + 4-Phospho-L-aspartate (R00480, EC 2.7.2.4). Catalysed by aspartate kinase: Nos7107_2013.
Step 2: 4-Phospho-L-aspartate <=> L-Aspartate 4-semialdehyde. L-Aspartate 4-semialdehyde + Orthophosphate + NADP+ <=> 4-Phospho-L-aspartate + NADPH + H+ (R02291, EC 1.2.1.11). Catalysed by aspartate-semialdehyde dehydrogenase: Nos7107_0831.
Step 3: L-Aspartate 4-semialdehyde <=> (2S,4S)-4-Hydroxy-2,3,4,5-tetrahydrodipicolinate. L-Aspartate 4-semialdehyde + Pyruvate <=> (2S,4S)-4-Hydroxy-2,3,4,5-tetrahydrodipicolinate + H2O (R10147, EC 4.3.3.7). Catalysed by 4-hydroxy-tetrahydrodipicolinate synthase: Nos7107_0830.
Step 4: (2S,4S)-4-Hydroxy-2,3,4,5-tetrahydrodipicolinate <=> 2,3,4,5-Tetrahydrodipicolinate. 2,3,4,5-Tetrahydrodipicolinate + NAD+ + H2O <=> (2S,4S)-4-Hydroxy-2,3,4,5-tetrahydrodipicolinate + NADH + H+ (R04198, EC 1.17.1.8). Catalysed by 4-hydroxy-tetrahydrodipicolinate reductase: Nos7107_0370. Alternatively: 2,3,4,5-Tetrahydrodipicolinate + NADP+ + H2O <=> (2S,4S)-4-Hydroxy-2,3,4,5-tetrahydrodipicolinate + NADPH + H+ (R04199, EC 1.17.1.8). Catalysed by 4-hydroxy-tetrahydrodipicolinate reductase: Nos7107_0370.
Step 5: 2,3,4,5-Tetrahydrodipicolinate <=> LL-2,6-Diaminoheptanedioate. LL-2,6-Diaminoheptanedioate + 2-Oxoglutarate <=> 2,3,4,5-Tetrahydrodipicolinate + L-Glutamate + H2O (R07613, EC 2.6.1.83). Catalysed by LL-diaminopimelate aminotransferase: Nos7107_2694, Nos7107_3781, Nos7107_3901.
Step 6: LL-2,6-Diaminoheptanedioate <=> meso-2,6-Diaminoheptanedioate (R02735, EC 5.1.1.7). Catalysed by diaminopimelate epimerase: Nos7107_0129, Nos7107_3873.
Step 7: meso-2,6-Diaminoheptanedioate <=> L-Lysine. meso-2,6-Diaminoheptanedioate <=> L-Lysine + CO2 (R00451, EC 4.1.1.20). Catalysed by diaminopimelate decarboxylase: Nos7107_0562.

[Reaction sequence 6]
Step 1: Chorismate <=> Anthranilate. Chorismate + Ammonia <=> Anthranilate + Pyruvate + H2O (R00985, EC 4.1.3.27). Catalysed by anthranilate synthase component I: Nos7107_1375; anthranilate synthase component II: Nos7107_5031. Alternatively: Chorismate + L-Glutamine <=> Anthranilate + Pyruvate + L-Glutamate (R00986, EC 4.1.3.27). Catalysed by anthranilate synthase component I: Nos7107_1375; anthranilate synthase component II: Nos7107_5031.
Step 2: Anthranilate <=> N-(5-Phospho-D-ribosyl)anthranilate. N-(5-Phospho-D-ribosyl)anthranilate + Diphosphate <=> Anthranilate + 5-Phospho-alpha-D-ribose 1-diphosphate (R01073, EC 2.4.2.18). Catalysed by anthranilate phosphoribosyltransferase: Nos7107_3666.
Step 3: N-(5-Phospho-D-ribosyl)anthranilate <=> 1-(2-Carboxyphenylamino)-1-deoxy-D-ribulose 5-phosphate (R03509, EC 5.3.1.24). Catalysed by phosphoribosylanthranilate isomerase: Nos7107_1023.
Step 4: 1-(2-Carboxyphenylamino)-1-deoxy-D-ribulose 5-phosphate <=> Indoleglycerol phosphate. 1-(2-Carboxyphenylamino)-1-deoxy-D-ribulose 5-phosphate <=> Indoleglycerol phosphate + CO2 + H2O (R03508, EC 4.1.1.48). Catalysed by indole-3-glycerol phosphate synthase: Nos7107_0172, Nos7107_4623.
Step 5: Indoleglycerol phosphate <=> L-Tryptophan. L-Serine + Indoleglycerol phosphate <=> L-Tryptophan + D-Glyceraldehyde 3-phosphate + H2O (R02722, EC 4.2.1.20). Catalysed by tryptophan synthase alpha chain: Nos7107_5163; tryptophan synthase beta chain: Nos7107_4119.

[Reaction sequence 7]
Step 1: L-Aspartate <=> 4-Phospho-L-aspartate. Reaction R00480 (Nos7107_2013), as in step 1 of reaction sequence 5.
Step 2: 4-Phospho-L-aspartate <=> L-Aspartate 4-semialdehyde. Reaction R02291 (Nos7107_0831), as in step 2 of reaction sequence 5.
Step 3: L-Aspartate 4-semialdehyde <=> L-Homoserine. L-Homoserine + NAD+ <=> L-Aspartate 4-semialdehyde + NADH + H+ (R01773, EC 1.1.1.3). Catalysed by homoserine dehydrogenase: Nos7107_0971. Alternatively: L-Homoserine + NADP+ <=> L-Aspartate 4-semialdehyde + NADPH + H+ (R01775, EC 1.1.1.3). Catalysed by homoserine dehydrogenase: Nos7107_0971.
Step 4: L-Homoserine <=> O-Phospho-L-homoserine. ATP + L-Homoserine <=> ADP + O-Phospho-L-homoserine (R01771, EC 2.7.1.39). Catalysed by homoserine kinase: Nos7107_1392.
Step 5: O-Phospho-L-homoserine <=> L-Threonine. O-Phospho-L-homoserine + H2O <=> L-Threonine + Orthophosphate (R01466, EC 4.2.3.1). Catalysed by threonine synthase: Nos7107_0117, Nos7107_3219.

[Reaction sequence 8]
Step 1: D-Glucose 1-phosphate <=> ADP-glucose. ATP + D-Glucose 1-phosphate <=> Diphosphate + ADP-glucose (R00948, EC 2.7.7.27). Catalysed by glucose-1-phosphate adenylyltransferase: Nos7107_3647.
Step 2: ADP-glucose <=> Amylose. ADP-glucose + Amylose <=> ADP + Amylose (R02421, EC 2.4.1.21). Catalysed by starch synthase: Nos7107_1937, Nos7107_4212.
Step 3: Amylose <=> Starch (R02110, EC 2.4.1.18). Catalysed by 1,4-alpha-glucan branching enzyme: Nos7107_2152; 1,4-alpha-glucan branching enzyme: Nos7107_3122.
Step 4: Starch <=> Maltodextrin. Starch + n H2O <=> (n+1) Maltodextrin (R11261, EC 3.2.1.68). Catalysed by isoamylase: Nos7107_3183.
Step 5: Maltodextrin <=> 1-alpha-D-[(1->4)-alpha-D-Glucosyl](n-1)-alpha-D-glucopyranoside (R01824, EC 5.4.99.15). Catalysed by (1->4)-alpha-D-glucan 1-alpha-D-glucosylmutase: Nos7107_1125.
Step 6: 1-alpha-D-[(1->4)-alpha-D-Glucosyl](n-1)-alpha-D-glucopyranoside <=> alpha,alpha-Trehalose. 1-alpha-D-[(1->4)-alpha-D-Glucosyl](n-1)-alpha-D-glucopyranoside + H2O <=> alpha,alpha-Trehalose + Maltodextrin (R11256, EC 3.2.1.141). Catalysed by maltooligosyltrehalose trehalohydrolase: Nos7107_1126.

[Reaction sequence 9]
Step 1: Ammonia <=> L-Glutamine. ATP + L-Glutamate + Ammonia <=> ADP + Orthophosphate + L-Glutamine (R00253, EC 6.3.1.2). Catalysed by glutamine synthetase: Nos7107_3898.
Step 2: L-Glutamine <=> Carbamoyl phosphate. 2 ATP + L-Glutamine + HCO3- + H2O <=> 2 ADP + Orthophosphate + L-Glutamate + Carbamoyl phosphate (R00575, EC 6.3.5.5). Catalysed by carbamoyl-phosphate synthase large subunit: Nos7107_4032; carbamoyl-phosphate synthase small subunit: Nos7107_3664.
Step 3: Carbamoyl phosphate <=> L-Citrulline. Carbamoyl phosphate + L-Ornithine <=> Orthophosphate + L-Citrulline (R01398, EC 2.1.3.3). Catalysed by ornithine carbamoyltransferase: Nos7107_4707.
Step 4: L-Citrulline <=> N-(L-Arginino)succinate. ATP + L-Citrulline + L-Aspartate <=> AMP + Diphosphate + N-(L-Arginino)succinate (R01954, EC 6.3.4.5). Catalysed by argininosuccinate synthase: Nos7107_5049.
Step 5: N-(L-Arginino)succinate <=> L-Arginine. N-(L-Arginino)succinate <=> Fumarate + L-Arginine (R01086, EC 4.3.2.1). Catalysed by argininosuccinate lyase: Nos7107_3996.
Step 6: L-Arginine <=> CO2 + Ammonia. L-Arginine + 2 H2O <=> L-Ornithine + CO2 + 2 Ammonia (R13308, EC 3.5.3.27). Catalysed by arginine dihydrolase / ornithine cyclodeaminase: Nos7107_0975.

[Reaction sequence 10]
Step 1: 3-Methyl-2-oxobutanoic acid + Acetyl-CoA <=> alpha-Isopropylmalate. alpha-Isopropylmalate + CoA <=> Acetyl-CoA + 3-Methyl-2-oxobutanoic acid + H2O (R01213, EC 2.3.3.13). Catalysed by 2-isopropylmalate synthase: Nos7107_1312, Nos7107_3871, Nos7107_4532.
Step 2: alpha-Isopropylmalate <=> (2R,3S)-3-Isopropylmalate. alpha-Isopropylmalate <=> 2-Isopropylmaleate + H2O (R03968, EC 4.2.1.33). Catalysed by 3-isopropylmalate/(R)-2-methylmalate dehydratase large subunit: Nos7107_3180; 3-isopropylmalate/(R)-2-methylmalate dehydratase small subunit: Nos7107_3179. Then: (2R,3S)-3-Isopropylmalate <=> 2-Isopropylmaleate + H2O (R04001, EC 4.2.1.33). Catalysed by 3-isopropylmalate/(R)-2-methylmalate dehydratase large subunit: Nos7107_3180; 3-isopropylmalate/(R)-2-methylmalate dehydratase small subunit: Nos7107_3179.
Step 3: (2R,3S)-3-Isopropylmalate => 4-Methyl-2-oxopentanoate. (2R,3S)-3-Isopropylmalate + NAD+ <=> (2S)-2-Isopropyl-3-oxosuccinate + NADH + H+ (R04426, EC 1.1.1.85). Catalysed by 3-isopropylmalate dehydrogenase: Nos7107_5390. Then: 4-Methyl-2-oxopentanoate + CO2 <=> (2S)-2-Isopropyl-3-oxosuccinate (R01652). Non-enzymatic.

[Reaction sequence 11]
Step 1: D-Glucose 1-phosphate <=> dTDP-glucose. dTTP + D-Glucose 1-phosphate <=> Diphosphate + dTDP-glucose (R02328, EC 2.7.7.24). Catalysed by glucose-1-phosphate thymidylyltransferase: Nos7107_5010.
Step 2: dTDP-glucose <=> dTDP-4-oxo-6-deoxy-D-glucose. dTDP-glucose <=> dTDP-4-oxo-6-deoxy-D-glucose + H2O (R06513, EC 4.2.1.46). Catalysed by dTDP-glucose 4,6-dehydratase: Nos7107_5009.
Step 3: dTDP-4-oxo-6-deoxy-D-glucose <=> dTDP-4-dehydro-beta-L-rhamnose (R06514, EC 5.1.3.13). Catalysed by dTDP-4-dehydrorhamnose 3,5-epimerase: Nos7107_1293.
Step 4: dTDP-4-dehydro-beta-L-rhamnose <=> dTDP-L-rhamnose. dTDP-L-rhamnose + NADP+ <=> dTDP-4-dehydro-beta-L-rhamnose + NADPH + H+ (R02777, EC 1.1.1.133). Catalysed by dTDP-4-dehydrorhamnose reductase: Nos7107_0180.

[Reaction sequence 12]
Step 1: Lycopene <=> gamma-Carotene (R05341, EC 5.5.1.19). Catalysed by lycopene cyclase CruA: Nos7107_1316; lycopene cyclase CruP: Nos7107_4873.
Step 2: gamma-Carotene <=> beta-Carotene (R03824, EC 5.5.1.19). Catalysed by lycopene cyclase CruA: Nos7107_1316; lycopene cyclase CruP: Nos7107_4873.
Step 3: beta-Carotene <=> beta-Cryptoxanthin. beta-Carotene + 2 Reduced ferredoxin + H+ + Oxygen <=> beta-Cryptoxanthin + 2 Oxidized ferredoxin + H2O (R07558, EC 1.14.13.-). Catalysed by beta-carotene hydroxylase: Nos7107_2667.
Step 4: beta-Cryptoxanthin <=> Zeaxanthin. beta-Cryptoxanthin + 2 Reduced ferredoxin + H+ + Oxygen <=> Zeaxanthin + 2 Oxidized ferredoxin + H2O (R07559, EC 1.14.13.-). Catalysed by beta-carotene hydroxylase: Nos7107_2667.

[Reaction sequence 13]
Step 1: Dimethylallyl diphosphate + Isopentenyl diphosphate <=> Geranyl diphosphate. Dimethylallyl diphosphate + Isopentenyl diphosphate <=> Diphosphate + Geranyl diphosphate (R01658, EC 2.5.1.1). Catalysed by geranylgeranyl diphosphate synthase, type II: Nos7107_0667.
Step 2: Geranyl diphosphate + Isopentenyl diphosphate <=> trans,trans-Farnesyl diphosphate. Geranyl diphosphate + Isopentenyl diphosphate <=> Diphosphate + trans,trans-Farnesyl diphosphate (R02003, EC 2.5.1.10). Catalysed by geranylgeranyl diphosphate synthase, type II: Nos7107_0667.
Step 3: trans,trans-Farnesyl diphosphate + Isopentenyl diphosphate <=> Geranylgeranyl diphosphate. trans,trans-Farnesyl diphosphate + Isopentenyl diphosphate <=> Diphosphate + Geranylgeranyl diphosphate (R02061, EC 2.5.1.29). Catalysed by geranylgeranyl diphosphate synthase, type II: Nos7107_0667.

[Reaction sequence 14]
Step 1: L-Serine <=> O-Acetyl-L-serine. L-Serine + Acetyl-CoA <=> O-Acetyl-L-serine + CoA (R00586, EC 2.3.1.30). Catalysed by serine O-acetyltransferase: Nos7107_2210, Nos7107_2764, Nos7107_2873, Nos7107_3314.
Step 2: O-Acetyl-L-serine + Hydrogen sulfide <=> L-Cysteine. O-Acetyl-L-serine + Hydrogen sulfide <=> L-Cysteine + Acetate (R00897, EC 2.5.1.47). Catalysed by cysteine synthase: Nos7107_0695, Nos7107_0744, Nos7107_2871.

[Reaction sequence 15 (genes listed for only part of it)]
Step 1: Phytyl diphosphate + Homogentisate <=> 2-Methyl-6-phytylquinol. Phytyl diphosphate + Homogentisate <=> 2-Methyl-6-phytylquinol + Diphosphate + CO2 (R07500, EC 2.5.1.115). Catalysed by homogentisate phytyltransferase / homogentisate geranylgeranyltransferase: Nos7107_4224.
Step 2: 2-Methyl-6-phytylquinol <=> 2,3-Dimethyl-5-phytylquinol. Reaction R07501. No gene is listed for this step.
Step 3: 2,3-Dimethyl-5-phytylquinol <=> gamma-Tocopherol (R07502, EC 5.5.1.24). Catalysed by tocopherol cyclase: Nos7107_1763.
Step 4: gamma-Tocopherol <=> alpha-Tocopherol. S-Adenosyl-L-methionine + gamma-Tocopherol <=> S-Adenosyl-L-homocysteine + alpha-Tocopherol (R07236, EC 2.1.1.95). Catalysed by tocopherol O-methyltransferase: Nos7107_1174.
Step 5: From the product of step 1: 2-Methyl-6-phytylquinol <=> delta-Tocopherol (R07503, EC 5.5.1.24). Catalysed by tocopherol cyclase: Nos7107_1763.
Step 6: delta-Tocopherol <=> beta-Tocopherol. delta-Tocopherol + S-Adenosyl-L-methionine <=> beta-Tocopherol + S-Adenosyl-L-homocysteine (R07504, EC 2.1.1.95). Catalysed by tocopherol O-methyltransferase: Nos7107_1174.
Step 7: From the substrate of step 1: Geranylgeranyl diphosphate + Homogentisate <=> 6-Geranylgeranyl-2-methylbenzene-1,4-diol. Geranylgeranyl diphosphate + Homogentisate <=> Diphosphate + 6-Geranylgeranyl-2-methylbenzene-1,4-diol + CO2 (R10708, EC 2.5.1.116). Catalysed by homogentisate phytyltransferase / homogentisate geranylgeranyltransferase: Nos7107_4224.
Step 8: 6-Geranylgeranyl-2-methylbenzene-1,4-diol <=> 6-Geranylgeranyl-2,3-dimethylbenzene-1,4-diol. Reaction R10710. No gene is listed for this step.
Step 9: 6-Geranylgeranyl-2,3-dimethylbenzene-1,4-diol <=> gamma-Tocotrienol. gamma-Tocotrienol <=> 6-Geranylgeranyl-2,3-dimethylbenzene-1,4-diol (R10624, EC 5.5.1.24). Catalysed by tocopherol cyclase: Nos7107_1763.
Step 10: gamma-Tocotrienol <=> alpha-Tocotrienol. S-Adenosyl-L-methionine + gamma-Tocotrienol <=> S-Adenosyl-L-homocysteine + alpha-Tocotrienol (R10491, EC 2.1.1.95). Catalysed by tocopherol O-methyltransferase: Nos7107_1174.
Step 11: From the product of step 7: 6-Geranylgeranyl-2-methylbenzene-1,4-diol <=> delta-Tocotrienol. delta-Tocotrienol <=> 6-Geranylgeranyl-2-methylbenzene-1,4-diol (R10623, EC 5.5.1.24). Catalysed by tocopherol cyclase: Nos7107_1763.
Step 12: delta-Tocotrienol <=> beta-Tocotrienol. S-Adenosyl-L-methionine + delta-Tocotrienol <=> S-Adenosyl-L-homocysteine + beta-Tocotrienol (R10492, EC 2.1.1.95). Catalysed by tocopherol O-methyltransferase: Nos7107_1174.

[Reaction sequence 16 (genes listed for only part of it)]
Step 1: 5-Phospho-alpha-D-ribose 1-diphosphate <=> 1-(5-Phospho-D-ribosyl)-ATP. 1-(5-Phospho-D-ribosyl)-ATP + Diphosphate <=> ATP + 5-Phospho-alpha-D-ribose 1-diphosphate (R01071, EC 2.4.2.17). Catalysed by ATP phosphoribosyltransferase: Nos7107_2893; ATP phosphoribosyltransferase regulatory subunit: Nos7107_1825.
Step 2: 1-(5-Phospho-D-ribosyl)-ATP <=> Phosphoribosyl-AMP. 1-(5-Phospho-D-ribosyl)-ATP + H2O <=> Phosphoribosyl-AMP + Diphosphate (R04035, EC 3.6.1.31). Catalysed by phosphoribosyl-AMP cyclohydrolase / phosphoribosyl-ATP pyrophosphohydrolase: Nos7107_4618.
Step 3: Phosphoribosyl-AMP <=> 5-(5-Phospho-D-ribosylaminoformimino)-1-(5-phosphoribosyl)-imidazole-4-carboxamide. Phosphoribosyl-AMP + H2O <=> 5-(5-Phospho-D-ribosylaminoformimino)-1-(5-phosphoribosyl)-imidazole-4-carboxamide (R04037, EC 3.5.4.19). Catalysed by phosphoribosyl-AMP cyclohydrolase / phosphoribosyl-ATP pyrophosphohydrolase: Nos7107_4618.
Step 4: 5-(5-Phospho-D-ribosylaminoformimino)-1-(5-phosphoribosyl)-imidazole-4-carboxamide <=> N-(5'-Phospho-D-1'-ribulosylformimino)-5-amino-1-(5''-phospho-D-ribosyl)-4-imidazolecarboxamide (R04640, EC 5.3.1.16). Catalysed by phosphoribosylformimino-5-aminoimidazole carboxamide ribotide isomerase: Nos7107_3625.
Step 5: N-(5'-Phospho-D-1'-ribulosylformimino)-5-amino-1-(5''-phospho-D-ribosyl)-4-imidazolecarboxamide <=> D-erythro-1-(Imidazol-4-yl)glycerol 3-phosphate. N-(5'-Phospho-D-1'-ribulosylformimino)-5-amino-1-(5''-phospho-D-ribosyl)-4-imidazolecarboxamide + L-Glutamine <=> D-erythro-1-(Imidazol-4-yl)glycerol 3-phosphate + 1-(5'-Phosphoribosyl)-5-amino-4-imidazolecarboxamide + L-Glutamate (R04558, EC 4.3.2.10). Catalysed by imidazole glycerol-phosphate synthase subunit HisF: Nos7107_2508; imidazole glycerol-phosphate synthase subunit HisH: Nos7107_2205.
Step 6: D-erythro-1-(Imidazol-4-yl)glycerol 3-phosphate <=> 3-(Imidazol-4-yl)-2-oxopropyl phosphate. D-erythro-1-(Imidazol-4-yl)glycerol 3-phosphate <=> 3-(Imidazol-4-yl)-2-oxopropyl phosphate + H2O (R03457, EC 4.2.1.19). Catalysed by imidazoleglycerol-phosphate dehydratase: Nos7107_2480.
Step 7: 3-(Imidazol-4-yl)-2-oxopropyl phosphate <=> L-Histidinol phosphate. L-Histidinol phosphate + 2-Oxoglutarate <=> 3-(Imidazol-4-yl)-2-oxopropyl phosphate + L-Glutamate (R03243, EC 2.6.1.9). Catalysed by histidinol-phosphate aminotransferase: Nos7107_1978, Nos7107_3847.
Step 8: L-Histidinol phosphate <=> L-Histidinol. Reaction R03013. No gene is listed for this step.
Step 9: L-Histidinol <=> L-Histidinal. L-Histidinol + NAD+ <=> L-Histidinal + NADH + H+ (R03012, EC 1.1.1.23). Catalysed by histidinol dehydrogenase: Nos7107_1251, Nos7107_4076.
Step 10: L-Histidinal <=> L-Histidine. L-Histidinal + H2O + NAD+ <=> L-Histidine + NADH + H+ (R01163, EC 1.1.1.23). Catalysed by histidinol dehydrogenase: Nos7107_1251, Nos7107_4076.

[Reaction sequence 17]
Step 1: Pyruvate <=> (S)-2-Acetolactate. (S)-2-Acetolactate + CO2 <=> 2 Pyruvate (R00226, EC 2.2.1.6). Catalysed by acetolactate synthase I/II/III large subunit: Nos7107_2228, Nos7107_2737; acetolactate synthase I/III small subunit: Nos7107_0997.
Step 2: (S)-2-Acetolactate <=> 3-Hydroxy-3-methyl-2-oxobutanoic acid (R05071, EC 1.1.1.86). Catalysed by ketol-acid reductoisomerase: Nos7107_0082.
Step 3: 3-Hydroxy-3-methyl-2-oxobutanoic acid <=> (R)-2,3-Dihydroxy-3-methylbutanoate. (R)-2,3-Dihydroxy-3-methylbutanoate + NADP+ <=> 3-Hydroxy-3-methyl-2-oxobutanoic acid + NADPH + H+ (R04440, EC 1.1.1.86). Catalysed by ketol-acid reductoisomerase: Nos7107_0082.

Name of this pathway: Biosynthesis of secondary metabolites - Nostoc sp. PCC 7107
KEGG pathway nos01110
Class: Pathway map
